BiGGr 562_22351: Transport, Inner Membrane (part 1 of 2)
Organism: Escherichia coli (genome 562.22351)
301 reactions and 255 genes.
The model file names no subsystems; reactions are grouped by the subsystem or pathway that their identifiers have in BiGG, VMH, KEGG or MetaCyc, so a group may be only a fragment of its pathway.

1. sucrose transport via PEP:Pyr  (periplasm)
   phosphonatoenolpyruvate [cytosol] + sucrose [periplasm] => pyruvate [cytosol] + sucrose 6(F)-phosphate(2-) [cytosol]
   Genes: PMKJLEBF_01017 and PMKJLEBF_01019 and PMKJLEBF_01018 and PMKJLEBF_01007

2. pyruvate reversible transport via proton symport (periplasm)
   hydron [periplasm] + pyruvate [periplasm] <=> hydron [cytosol] + pyruvate [cytosol]

3. 2-oxoglutarate reversible transport via symport (periplasm)
   2-oxoglutarate(2-) [periplasm] + hydron [periplasm] <=> 2-oxoglutarate(2-) [cytosol] + hydron [cytosol]
   Genes: PMKJLEBF_00871

4. L-tryptophan reversible transport via proton symport (periplasm)
   hydron [periplasm] + L-tryptophan zwitterion [periplasm] <=> hydron [cytosol] + L-tryptophan zwitterion [cytosol]
   Genes: PMKJLEBF_00164 or PMKJLEBF_04570 or PMKJLEBF_03653

5. L-tyrosine reversible transport via proton symport (periplasm)
   hydron [periplasm] + L-tyrosine [periplasm] <=> hydron [cytosol] + L-tyrosine [cytosol]
   Genes: PMKJLEBF_01612 or PMKJLEBF_03653

6. Xanthosine transport via proton symport (periplasm)
   hydron [periplasm] + xanthosine [periplasm] <=> hydron [cytosol] + xanthosine [cytosol]
   Genes: PMKJLEBF_01029

7. acetoacetate transport via proton symport  (periplasm)
   acetoacetate [periplasm] + hydron [periplasm] <=> acetoacetate [cytosol] + hydron [cytosol]
   Genes: PMKJLEBF_01199

8. L-arabinose transport via proton symport (periplasm)
   aldehydo-L-arabinose [periplasm] + hydron [periplasm] <=> aldehydo-L-arabinose [cytosol] + hydron [cytosol]
   Genes: PMKJLEBF_00575

9. L-arabinose transport via proton antiport (periplasm)
   aldehydo-L-arabinose [cytosol] + hydron [periplasm] => aldehydo-L-arabinose [periplasm] + hydron [cytosol]
   Genes: PMKJLEBF_01948

10. L-arabinose transport via ABC system (periplasm), EC 3.6.3.17
   aldehydo-L-arabinose [periplasm] + ATP(4-) [cytosol] + H2O [cytosol] => ADP(3-) [cytosol] + aldehydo-L-arabinose [cytosol] + hydron [cytosol] + phosphate [cytosol]
   Genes: PMKJLEBF_01620 and PMKJLEBF_01618 and PMKJLEBF_01619

11. adenine transport via proton symport (reversible) (periplasm)
   adenine [periplasm] + hydron [periplasm] <=> adenine [cytosol] + hydron [cytosol]
   Genes: PMKJLEBF_04632 or PMKJLEBF_04565 or PMKJLEBF_04610

12. allantoin transport in via proton symport (periplasm)
   1-(5-hydroxy-2-oxo-2,3-dihydroimidazol-4-yl)urea [periplasm] + hydron [periplasm] <=> 1-(5-hydroxy-2-oxo-2,3-dihydroimidazol-4-yl)urea [cytosol] + hydron [cytosol]
   Genes: PMKJLEBF_03218

13. L-asparagine reversible transport via proton symport (periplasm)
   L-asparagine [periplasm] + hydron [periplasm] <=> L-asparagine [cytosol] + hydron [cytosol]
   Genes: PMKJLEBF_01998

14. L-fucose transport via proton symport (periplasm)
   alpha-L-fucose [periplasm] + hydron [periplasm] <=> alpha-L-fucose [cytosol] + hydron [cytosol]
   Genes: PMKJLEBF_00651

15. D-galactarte transport via proton symport, reversible (periplasm)
   galactarate(2-) [periplasm] + hydron [periplasm] <=> galactarate(2-) [cytosol] + hydron [cytosol]
   Genes: PMKJLEBF_00663 or PMKJLEBF_00196

16. acetate reversible transport via proton symport (periplasm)
   acetate [periplasm] + hydron [periplasm] <=> acetate [cytosol] + hydron [cytosol]
   Genes: PMKJLEBF_03759

17. 2-dehydro-3-deoxy-D-gluconate transport via proton symport, reversible (periplasm)
   2-dehydro-3-deoxy-D-gluconate [periplasm] + hydron [periplasm] <=> 2-dehydro-3-deoxy-D-gluconate [cytosol] + hydron [cytosol]
   Genes: PMKJLEBF_04355

18. Butyrate transport via proton symport, reversible (periplasm)
   butyrate [periplasm] + hydron [periplasm] <=> butyrate [cytosol] + hydron [cytosol]
   Genes: PMKJLEBF_01199

19. L-carnitine outward transport (H+ antiport)
   (R)-carnitine [periplasm] + hydron [periplasm] <=> (R)-carnitine [cytosol] + hydron [cytosol]
   Genes: PMKJLEBF_04122

20. D-carnitine outward transport (H+ antiport)
   (S)-carnitine [periplasm] + hydron [periplasm] <=> (S)-carnitine [cytosol] + hydron [cytosol]
   Genes: PMKJLEBF_04122

21. L-carnitine/D-carnitine antiporter (periplasm)
   (S)-carnitine [cytosol] + (R)-carnitine [periplasm] => (S)-carnitine [periplasm] + (R)-carnitine [cytosol]
   Genes: PMKJLEBF_03726

22. D-carnitine transport via ABC system (periplasm)
   ATP(4-) [cytosol] + (S)-carnitine [periplasm] + H2O [cytosol] => ADP(3-) [cytosol] + (S)-carnitine [cytosol] + hydron [cytosol] + phosphate [cytosol]
   Genes: PMKJLEBF_00775 and PMKJLEBF_00777 and PMKJLEBF_00776

23. cronobetaine outward transport (H+ antiport)
   (E)-4-(trimethylammonio)but-2-enoate [periplasm] + hydron [periplasm] <=> (E)-4-(trimethylammonio)but-2-enoate [cytosol] + hydron [cytosol]
   Genes: PMKJLEBF_04122

24. phenylacetaldehyde reversible transport via proton symport (periplasm)
   hydron [periplasm] + phenylacetaldehyde [periplasm] <=> hydron [cytosol] + phenylacetaldehyde [cytosol]

25. L-lactate reversible transport via proton symport (periplasm)
   hydron [periplasm] + (S)-lactate [periplasm] <=> hydron [cytosol] + (S)-lactate [cytosol]
   Genes: PMKJLEBF_04681 or PMKJLEBF_00358

26. Indole transport via proton symport, irreversible (periplasm)
   hydron [cytosol] + 3H-indole [cytosol] => hydron [periplasm] + 3H-indole [periplasm]
   Genes: PMKJLEBF_00061 and PMKJLEBF_00062 and PMKJLEBF_00281

27. succinate transport via proton symport (2 H) (periplasm)
   2 hydron [periplasm] + succinate(2-) [periplasm] => 2 hydron [cytosol] + succinate(2-) [cytosol]
   Genes: PMKJLEBF_04759 or PMKJLEBF_03759

28. L-proline reversible transport via proton symport (periplasm)
   hydron [periplasm] + L-proline [periplasm] <=> hydron [cytosol] + L-proline [cytosol]
   Genes: PMKJLEBF_04122 or PMKJLEBF_03327

29. D-fructuronate transport via proton symport, reversible (periplasm)
   D-fructofuranuronate [periplasm] + hydron [periplasm] <=> D-fructofuranuronate [cytosol] + hydron [cytosol]
   Genes: PMKJLEBF_03919

30. D-glycerate transport via proton symport, reversible (periplasm)
   D-glycerate [periplasm] + hydron [periplasm] <=> D-glycerate [cytosol] + hydron [cytosol]
   Genes: PMKJLEBF_00196 or PMKJLEBF_00663

31. L-glutamate transport via proton symport, reversible (periplasm)
   L-glutamate(1-) [periplasm] + hydron [periplasm] <=> L-glutamate(1-) [cytosol] + hydron [cytosol]
   Genes: PMKJLEBF_04162

32. 4-aminobutyrate/glutamate antiport (periplasm)
   gamma-aminobutyric acid [cytosol] + L-glutamate(1-) [periplasm] <=> gamma-aminobutyric acid [periplasm] + L-glutamate(1-) [cytosol]
   Genes: PMKJLEBF_01973

33. 4-aminobutyrate transport in via proton symport (periplasm)
   gamma-aminobutyric acid [periplasm] + hydron [periplasm] => gamma-aminobutyric acid [cytosol] + hydron [cytosol]
   Genes: PMKJLEBF_00791

34. 3-hydroxycinnamic acid transport via proton symport, reversible (periplasm)
   trans-3-coumarate [periplasm] + hydron [periplasm] <=> trans-3-coumarate [cytosol] + hydron [cytosol]
   Genes: PMKJLEBF_03365

35. L-histidine reversible transport via proton symport (periplasm)
   hydron [periplasm] + L-histidine zwitterion [periplasm] <=> hydron [cytosol] + L-histidine zwitterion [cytosol]
   Genes: PMKJLEBF_03653

36. D-galacturonate transport via proton symport, reversible (periplasm)
   aldehydo-D-galacturonate [periplasm] + hydron [periplasm] <=> aldehydo-D-galacturonate [cytosol] + hydron [cytosol]
   Genes: PMKJLEBF_00222

37. D-gluconate transport via proton symport, reversible (periplasm)
   D-gluconate [periplasm] + hydron [periplasm] <=> D-gluconate [cytosol] + hydron [cytosol]
   Genes: PMKJLEBF_03919 or PMKJLEBF_04858 or PMKJLEBF_04880

38. D-glucarate transport via proton symport, reversible (periplasm)
   D-glucarate(2-) [periplasm] + hydron [periplasm] <=> D-glucarate(2-) [cytosol] + hydron [cytosol]
   Genes: PMKJLEBF_00196 or PMKJLEBF_00663

39. 3-phenylpropionate transport via proton symport, reversible (periplasm)
   hydron [periplasm] + 3-phenylpropionate [periplasm] <=> hydron [cytosol] + 3-phenylpropionate [cytosol]
   Genes: PMKJLEBF_00916

40. D-glucuronate transport via proton symport, reversible (periplasm)
   D-glucopyranuronate [periplasm] + hydron [periplasm] <=> D-glucopyranuronate [cytosol] + hydron [cytosol]
   Genes: PMKJLEBF_04355 or PMKJLEBF_00222

41. glycolate transport via proton symport, reversible (periplasm)
   glycolate [periplasm] + hydron [periplasm] <=> glycolate [cytosol] + hydron [cytosol]
   Genes: PMKJLEBF_04681 or PMKJLEBF_00358

42. 3-(3-hydroxyphenyl)propionate transport via proton symport, reversible (periplasm)
   3-(3-hydroxyphenyl)propanoate [periplasm] + hydron [periplasm] <=> 3-(3-hydroxyphenyl)propanoate [cytosol] + hydron [cytosol]
   Genes: PMKJLEBF_03365

43. hexanoate transport via proton symport, reversible (periplasm)
   hydron [periplasm] + hexanoate [periplasm] <=> hydron [cytosol] + hexanoate [cytosol]
   Genes: PMKJLEBF_01199

44. D-lactate transport via proton symport (periplasm)
   hydron [periplasm] + (R)-lactate [periplasm] <=> hydron [cytosol] + (R)-lactate [cytosol]
   Genes: PMKJLEBF_04681 or PMKJLEBF_00358

45. L-phenylalanine reversible transport via proton symport (periplasm)
   hydron [periplasm] + L-phenylalanine zwitterion [periplasm] <=> hydron [cytosol] + L-phenylalanine zwitterion [cytosol]
   Genes: PMKJLEBF_03185 or PMKJLEBF_03653

46. 5-Methylthio-D-ribose transport via proton symport (periplasm)
   S-methyl-5-thio-D-ribofuranose [cytosol] + hydron [cytosol] => S-methyl-5-thio-D-ribofuranose [periplasm] + hydron [periplasm]

47. thymidine transport in via proton symport (periplasm)
   hydron [periplasm] + thymidine [periplasm] => hydron [cytosol] + thymidine [cytosol]
   Genes: PMKJLEBF_00464 or PMKJLEBF_01040

48. 3-hydroxypropionate transport via proton symport (periplasm)
   3-hydroxypropionate [cytosol] + hydron [cytosol] => 3-hydroxypropionate [periplasm] + hydron [periplasm]

49. uridine transport in via proton symport (periplasm)
   hydron [periplasm] + uridine [periplasm] => hydron [cytosol] + uridine [cytosol]
   Genes: PMKJLEBF_01029

50. L-idonate transport via proton symport, reversible (periplasm), EC 3.6.3
   hydron [periplasm] + L-idonate [periplasm] <=> hydron [cytosol] + L-idonate [cytosol]
   Genes: GAP

51. 5-Dehydro-D-gluconate transport via proton symport, reversible (periplasm)
   5-dehydro-D-gluconate [periplasm] + hydron [periplasm] <=> 5-dehydro-D-gluconate [cytosol] + hydron [cytosol]
   Genes: GAP

52. p-aminobenzoyl glutamate:H+ symporter
   N-(4-aminobenzoyl)-L-glutamate [periplasm] + hydron [periplasm] <=> N-(4-aminobenzoyl)-L-glutamate [cytosol] + hydron [cytosol]
   Genes: GAP

53. N-acetylneuraminate proton symport (periplasm)
   N-acetyl-beta-neuraminate [periplasm] + hydron [periplasm] => N-acetyl-beta-neuraminate [cytosol] + hydron [cytosol]
   Genes: PMKJLEBF_00108

54. adenosine transport in via proton symport (periplasm)
   adenosine [periplasm] + hydron [periplasm] => adenosine [cytosol] + hydron [cytosol]
   Genes: PMKJLEBF_00464 or PMKJLEBF_01040

55. L-aspartate transport in via proton symport (periplasm)
   L-aspartate(1-) [periplasm] + hydron [periplasm] => L-aspartate(1-) [cytosol] + hydron [cytosol]
   Genes: PMKJLEBF_04162

56. succinate:aspartate antiporter (periplasm)
   L-aspartate(1-) [periplasm] + succinate(2-) [cytosol] <=> L-aspartate(1-) [cytosol] + succinate(2-) [periplasm]
   Genes: PMKJLEBF_04086 or PMKJLEBF_04110 or PMKJLEBF_03127

57. L-aspartate uptake via facillitated diffusion
   L-aspartate(1-) [periplasm] <=> L-aspartate(1-) [cytosol]
   Genes: PMKJLEBF_02257

58. succinate:fumarate antiporter (periplasm)
   fumarate(2-) [periplasm] + succinate(2-) [cytosol] <=> fumarate(2-) [cytosol] + succinate(2-) [periplasm]
   Genes: PMKJLEBF_04110 or PMKJLEBF_03127 or PMKJLEBF_04086

59. fumarate transport via diffusion in (periplasm)
   fumarate(2-) [periplasm] <=> fumarate(2-) [cytosol]
   Genes: PMKJLEBF_02257

60. Tartrate/succinate antiporter (periplasm)
   succinate(2-) [cytosol] + L-tartrate(2-) [periplasm] <=> succinate(2-) [periplasm] + L-tartrate(2-) [cytosol]
   Genes: PMKJLEBF_00252

61. Succintate transport via proton symport (3 H) (periplasm)
   3 hydron [periplasm] + succinate(2-) [periplasm] => 3 hydron [cytosol] + succinate(2-) [cytosol]
   Genes: PMKJLEBF_04110 or PMKJLEBF_04086

62. Citrate transport via succinate antiport (periplasm)
   citrate(3-) [periplasm] + succinate(2-) [cytosol] => citrate(3-) [cytosol] + succinate(2-) [periplasm]
   Genes: PMKJLEBF_03136

63. citrate transport out via proton antiport (periplasm)
   citrate(3-) [cytosol] + hydron [periplasm] => citrate(3-) [periplasm] + hydron [cytosol]

64. succinate:malate antiporter (periplasm)
   (S)-malate(2-) [periplasm] + succinate(2-) [cytosol] <=> (S)-malate(2-) [cytosol] + succinate(2-) [periplasm]
   Genes: PMKJLEBF_04086 or PMKJLEBF_04110 or PMKJLEBF_03127

65. L-malate transport out via proton antiport (periplasm)
   hydron [periplasm] + (S)-malate(2-) [cytosol] => hydron [cytosol] + (S)-malate(2-) [periplasm]

66. Malate transport via proton symport (2 H) (periplasm)
   2 hydron [periplasm] + (S)-malate(2-) [periplasm] => 2 hydron [cytosol] + (S)-malate(2-) [cytosol]
   Genes: PMKJLEBF_04759

67. Malate transport via proton symport (3 H) (periplasm)
   3 hydron [periplasm] + (S)-malate(2-) [periplasm] => 3 hydron [cytosol] + (S)-malate(2-) [cytosol]
   Genes: PMKJLEBF_04110 or PMKJLEBF_04086

68. succinate:D-tartrate antiporter (periplasm)
   succinate(2-) [cytosol] + D-tartrate(2-) [periplasm] <=> succinate(2-) [periplasm] + D-tartrate(2-) [cytosol]
   Genes: PMKJLEBF_04110

69. succinate transport via diffusion in (periplasm)
   succinate(2-) [periplasm] <=> succinate(2-) [cytosol]
   Genes: PMKJLEBF_02257

70. Aspartate transport via proton symport (2 H) (periplasm)
   L-aspartate(1-) [periplasm] + 2 hydron [periplasm] => L-aspartate(1-) [cytosol] + 2 hydron [cytosol]
   Genes: PMKJLEBF_04759

71. L-asparate transport via proton symport (3 H) (periplasm)
   L-aspartate(1-) [periplasm] + 3 hydron [periplasm] => L-aspartate(1-) [cytosol] + 3 hydron [cytosol]
   Genes: PMKJLEBF_04086 or PMKJLEBF_04110

72. deoxyguanosine transport in via proton symport (periplasm)
   2'-deoxyguanosine [periplasm] + hydron [periplasm] => 2'-deoxyguanosine [cytosol] + hydron [cytosol]
   Genes: PMKJLEBF_00464

73. deoxyinosine transport in via proton symport (periplasm)
   2'-deoxyinosine [periplasm] + hydron [periplasm] => 2'-deoxyinosine [cytosol] + hydron [cytosol]
   Genes: PMKJLEBF_00464

74. deoxyuridine transport in via proton symport (periplasm)
   2'-deoxyuridine [periplasm] + hydron [periplasm] => 2'-deoxyuridine [cytosol] + hydron [cytosol]
   Genes: PMKJLEBF_01040 or PMKJLEBF_00464

75. D-galactose transport in via proton symport (periplasm)
   alpha-D-galactose [periplasm] + hydron [periplasm] => alpha-D-galactose [cytosol] + hydron [cytosol]
   Genes: PMKJLEBF_00489

76. Fumarate transport via proton symport (2 H) (periplasm)
   fumarate(2-) [periplasm] + 2 hydron [periplasm] => fumarate(2-) [cytosol] + 2 hydron [cytosol]
   Genes: PMKJLEBF_04759

77. Fumarate transport via proton symport (3 H) (periplasm)
   fumarate(2-) [periplasm] + 3 hydron [periplasm] => fumarate(2-) [cytosol] + 3 hydron [cytosol]
   Genes: PMKJLEBF_04086 or PMKJLEBF_04110 or PMKJLEBF_03127

78. cytosine transport in via proton symport (periplasm)
   cytosine [periplasm] + hydron [periplasm] => cytosine [cytosol] + hydron [cytosol]
   Genes: PMKJLEBF_03378

79. cytidine transport in via proton symport (periplasm)
   cytidine [periplasm] + hydron [periplasm] => cytidine [cytosol] + hydron [cytosol]
   Genes: PMKJLEBF_01040 or PMKJLEBF_00464

80. deoxyadenosine transport in via proton symport (periplasm)
   2'-deoxyadenosine [periplasm] + hydron [periplasm] => 2'-deoxyadenosine [cytosol] + hydron [cytosol]
   Genes: PMKJLEBF_01040 or PMKJLEBF_00464

81. deoxycytidine transport in via proton symport (periplasm)
   2'-deoxycytidine [periplasm] + hydron [periplasm] => 2'-deoxycytidine [cytosol] + hydron [cytosol]
   Genes: PMKJLEBF_01040 or PMKJLEBF_00464

82. Lysine/Cadaverine antiporter (periplasm)
   cadaverine(2+) [cytosol] + hydron [periplasm] + L-lysinium(1+) [periplasm] => cadaverine(2+) [periplasm] + hydron [cytosol] + L-lysinium(1+) [cytosol]
   Genes: PMKJLEBF_04092

83. L-lysine transport out via proton antiport (cytoplasm to periplasm)
   hydron [periplasm] + L-lysinium(1+) [cytosol] => hydron [cytosol] + L-lysinium(1+) [periplasm]
   Genes: PMKJLEBF_00514 or PMKJLEBF_02875

84. L-lysine transport via ABC system (periplasm), EC 3.6.3.21
   ATP(4-) [cytosol] + H2O [cytosol] + L-lysinium(1+) [periplasm] => ADP(3-) [cytosol] + hydron [cytosol] + L-lysinium(1+) [cytosol] + phosphate [cytosol]
   Genes: PMKJLEBF_01118 and PMKJLEBF_01120 and PMKJLEBF_01116 and PMKJLEBF_01119

85. L-lysine transport in via proton symport (periplasm)
   hydron [periplasm] + L-lysinium(1+) [periplasm] => hydron [cytosol] + L-lysinium(1+) [cytosol]
   Genes: PMKJLEBF_01267

86. enterochelin transport (secretion)
   enterobactin [cytosol] + hydron [periplasm] => enterobactin [periplasm] + hydron [cytosol]
   Genes: PMKJLEBF_03157

87. putrescine transport in via proton symport
   hydron [periplasm] + 1,4-butanediammonium [periplasm] => hydron [cytosol] + 1,4-butanediammonium [cytosol]
   Genes: PMKJLEBF_03056 or PMKJLEBF_01402

88. putrescine/ornithine antiporter (periplasm)
   L-ornithinium(1+) [cytosol] + 1,4-butanediammonium [periplasm] <=> L-ornithinium(1+) [periplasm] + 1,4-butanediammonium [cytosol]
   Genes: PMKJLEBF_03056

89. ornithine transport via ABC system (periplasm), EC 3.6.3.21
   ATP(4-) [cytosol] + H2O [cytosol] + L-ornithinium(1+) [periplasm] => ADP(3-) [cytosol] + hydron [cytosol] + L-ornithinium(1+) [cytosol] + phosphate [cytosol]
   Genes: PMKJLEBF_01119 and PMKJLEBF_01118 and PMKJLEBF_01120 and PMKJLEBF_01116

90. arginine/ornithine antiporter (periplasm)
   L-argininium(1+) [periplasm] + L-ornithinium(1+) [cytosol] <=> L-argininium(1+) [cytosol] + L-ornithinium(1+) [periplasm]
   Genes: PMKJLEBF_01907

91. Arginine/agmatine antiport (periplasm)
   agmatinium(2+) [cytosol] + L-argininium(1+) [periplasm] <=> agmatinium(2+) [periplasm] + L-argininium(1+) [cytosol]
   Genes: PMKJLEBF_04117

92. L-arginine transport out via proton antiport (cytoplasm to periplasm)
   L-argininium(1+) [cytosol] + hydron [periplasm] => L-argininium(1+) [periplasm] + hydron [cytosol]
   Genes: PMKJLEBF_00514

93. L-arginine transport via ABC system (periplasm), EC 3.6.3.21
   L-argininium(1+) [periplasm] + ATP(4-) [cytosol] + H2O [cytosol] => ADP(3-) [cytosol] + L-argininium(1+) [cytosol] + hydron [cytosol] + phosphate [cytosol]
   Genes: (PMKJLEBF_01118 and PMKJLEBF_01120 and PMKJLEBF_01116 and PMKJLEBF_01119) or (PMKJLEBF_02885 and PMKJLEBF_02889 and PMKJLEBF_02886 and PMKJLEBF_02887 and PMKJLEBF_02888)

94. Lipoate transport via proton symport (periplasm)
   hydron [periplasm] + (R)-lipoic acid [periplasm] => hydron [cytosol] + (R)-lipoic acid [cytosol]

95. shikimate transport in via proton symport (periplasm)
   hydron [periplasm] + shikimate [periplasm] => hydron [cytosol] + shikimate [cytosol]
   Genes: PMKJLEBF_01468

96. melibiose transport in via symport (periplasm)
   hydron [periplasm] + melibiose [periplasm] => hydron [cytosol] + melibiose [cytosol]
   Genes: PMKJLEBF_03375

97. melibiose transport in via antiport (periplasm)
   hydron [periplasm] + melibiose [cytosol] => hydron [cytosol] + melibiose [periplasm]
   Genes: PMKJLEBF_01948

98. L-rhamnose transport via proton symport (periplasm)
   hydron [periplasm] + L-rhamnopyranose [periplasm] => hydron [cytosol] + L-rhamnopyranose [cytosol]
   Genes: PMKJLEBF_04357

99. inosine transport in via proton symport (periplasm)
   hydron [periplasm] + inosine [periplasm] => hydron [cytosol] + inosine [cytosol]
   Genes: PMKJLEBF_00464 or PMKJLEBF_01029 or PMKJLEBF_01040

100. inosine transport out via proton antiport (perisplasm)
   hydron [periplasm] + inosine [cytosol] => hydron [cytosol] + inosine [periplasm]
   Genes: PMKJLEBF_04614

101. L-Lyxose transport via proton symport (periplasm)
   hydron [periplasm] + L-lyxopyranose [periplasm] => hydron [cytosol] + L-lyxopyranose [cytosol]
   Genes: PMKJLEBF_04357

102. Lactose transport via proton aniport (periplasm)
   hydron [periplasm] + lactose [cytosol] => hydron [cytosol] + lactose [periplasm]
   Genes: PMKJLEBF_01948 or PMKJLEBF_01254

103. Lactose transport via proton symport (periplasm)
   hydron [periplasm] + lactose [periplasm] => hydron [cytosol] + lactose [cytosol]
   Genes: PMKJLEBF_03375

104. D-glucose transport in via proton symport (periplasm)
   D-glucopyranose [periplasm] + hydron [periplasm] => D-glucopyranose [cytosol] + hydron [cytosol]
   Genes: PMKJLEBF_00489

105. xanthine transport in via proton symport (periplasm)
   hydron [periplasm] + 7H-xanthine [periplasm] => hydron [cytosol] + 7H-xanthine [cytosol]
   Genes: PMKJLEBF_00552 or PMKJLEBF_04632 or PMKJLEBF_00547

106. xanthine reversible transport (periplasm)
   7H-xanthine [periplasm] <=> 7H-xanthine [cytosol]

107. guanine transport in via proton symport (periplasm)
   guanine [periplasm] + hydron [periplasm] => guanine [cytosol] + hydron [cytosol]
   Genes: PMKJLEBF_04632

108. Guanine transport via diffusion (periplasm)
   guanine [periplasm] <=> guanine [cytosol]
   Genes: PMKJLEBF_00550 or PMKJLEBF_04177

109. formate transport via proton symport (uptake only, periplasm)
   formate [periplasm] + hydron [periplasm] => formate [cytosol] + hydron [cytosol]
   Genes: PMKJLEBF_02749

110. formate transport via diffusion (cytoplasm to periplasm)
   formate [cytosol] => formate [periplasm]
   Genes: PMKJLEBF_02749

111. manganese (Mn+2) transport in via proton symport (periplasm)
   hydron [periplasm] + manganese(2+) [periplasm] => hydron [cytosol] + manganese(2+) [cytosol]
   Genes: PMKJLEBF_01041

112. L-homoserineserine efflux via proton symport
   hydron [periplasm] + L-homoserine [cytosol] => hydron [cytosol] + L-homoserine [periplasm]
   Genes: PMKJLEBF_02935 or PMKJLEBF_04457

113. uracil transport in via proton symport (periplasm)
   hydron [periplasm] + uracil [periplasm] => hydron [cytosol] + uracil [cytosol]
   Genes: PMKJLEBF_00959 or PMKJLEBF_02609

114. uracil export via facillitated diffusion (periplasm)
   uracil [cytosol] => uracil [periplasm]

115. guanosine transport in via proton symport (periplasm)
   guanosine [periplasm] + hydron [periplasm] => guanosine [cytosol] + hydron [cytosol]
   Genes: PMKJLEBF_00464

116. guanosine transport out via proton antiport (periplasm)
   guanosine [cytosol] + hydron [periplasm] => guanosine [periplasm] + hydron [cytosol]
   Genes: PMKJLEBF_04614

117. Glycine betaine transport via proton symport (periplasm)
   glycine betaine [periplasm] + hydron [periplasm] => glycine betaine [cytosol] + hydron [cytosol]
   Genes: PMKJLEBF_04122

118. Glycine betaine transport via proton antiport (periplasm)
   glycine betaine [cytosol] + hydron [periplasm] => glycine betaine [periplasm] + hydron [cytosol]
   Genes: PMKJLEBF_01525

119. Glycine betaine transport via ABC system (periplasm)
   ATP(4-) [cytosol] + glycine betaine [periplasm] + H2O [cytosol] => ADP(3-) [cytosol] + glycine betaine [cytosol] + hydron [cytosol] + phosphate [cytosol]
   Genes: (PMKJLEBF_01291 and PMKJLEBF_01293 and PMKJLEBF_01292 and PMKJLEBF_01294) or (PMKJLEBF_00777 and PMKJLEBF_00775 and PMKJLEBF_00776)

120. D-galactonate transport via proton symport (periplasm)
   D-galactonate [periplasm] + hydron [periplasm] => D-galactonate [cytosol] + hydron [cytosol]
   Genes: PMKJLEBF_04587

121. D-serine transport in via proton symport (periplasm)
   hydron [periplasm] + D-serine [periplasm] => hydron [cytosol] + D-serine [cytosol]
   Genes: PMKJLEBF_04007

122. L-threonine efflux transport via proton antiport (periplasm)
   hydron [periplasm] + L-threonine zwitterion [cytosol] => hydron [cytosol] + L-threonine zwitterion [periplasm]
   Genes: PMKJLEBF_02935 or PMKJLEBF_04459

123. L-threonine transport via ABC system (periplasm)
   ATP(4-) [cytosol] + H2O [cytosol] + L-threonine zwitterion [periplasm] => ADP(3-) [cytosol] + hydron [cytosol] + phosphate [cytosol] + L-threonine zwitterion [cytosol]
   Genes: PMKJLEBF_04843 and PMKJLEBF_04844 and PMKJLEBF_04837 and PMKJLEBF_04842 and PMKJLEBF_04845

124. L-threonine  via sodium symport (periplasm)
   sodium(1+) [periplasm] + L-threonine zwitterion [periplasm] => sodium(1+) [cytosol] + L-threonine zwitterion [cytosol]
   Genes: PMKJLEBF_00226

125. L-threonine reversible transport via proton symport (periplasm)
   hydron [periplasm] + L-threonine zwitterion [periplasm] => hydron [cytosol] + L-threonine zwitterion [cytosol]
   Genes: PMKJLEBF_00202

126. Orotate transport via proton symport (2 H) (periplasm)
   2 hydron [periplasm] + orotate [periplasm] => 2 hydron [cytosol] + orotate [cytosol]
   Genes: PMKJLEBF_04759

127. D-Malate transport via proton symport (2 H) (periplasm)
   2 hydron [periplasm] + (R)-malate(2-) [periplasm] => 2 hydron [cytosol] + (R)-malate(2-) [cytosol]
   Genes: PMKJLEBF_04759

128. choline transport via proton symport (periplasm)
   choline [periplasm] + hydron [periplasm] => choline [cytosol] + hydron [cytosol]
   Genes: PMKJLEBF_03397

129. choline transport via proton antiport (periplasm)
   choline [cytosol] + hydron [periplasm] => choline [periplasm] + hydron [cytosol]
   Genes: PMKJLEBF_01525

130. choline transport via ABC system (periplasm)
   ATP(4-) [cytosol] + choline [periplasm] + H2O [cytosol] => ADP(3-) [cytosol] + choline [cytosol] + hydron [cytosol] + phosphate [cytosol]
   Genes: PMKJLEBF_01293 and PMKJLEBF_01294 and PMKJLEBF_01291 and PMKJLEBF_01292

131. glycine transport in via proton symport (periplasm)
   glycine [periplasm] + hydron [periplasm] => glycine [cytosol] + hydron [cytosol]
   Genes: PMKJLEBF_04007

132. glycine transport via facillitated diffusion
   glycine [cytosol] <=> glycine [periplasm]
   Genes: PMKJLEBF_04338

133. glycine transport in via sodium symport (periplasm)
   glycine [periplasm] + sodium(1+) [periplasm] => glycine [cytosol] + sodium(1+) [cytosol]
   Genes: PMKJLEBF_03762

134. L-alanine transport in via proton symport (periplasm)
   L-alanine [periplasm] + hydron [periplasm] => L-alanine [cytosol] + hydron [cytosol]
   Genes: PMKJLEBF_04007 or PMKJLEBF_04094

135. L-alanine export via facilited diffusion
   L-alanine [cytosol] => L-alanine [periplasm]
   Genes: PMKJLEBF_00784

136. L-alanine transport via ABC system (periplasm)
   L-alanine [periplasm] + ATP(4-) [cytosol] + H2O [cytosol] => ADP(3-) [cytosol] + L-alanine [cytosol] + hydron [cytosol] + phosphate [cytosol]
   Genes: PMKJLEBF_04845 and PMKJLEBF_04843 and PMKJLEBF_04844 and PMKJLEBF_04837 and PMKJLEBF_04842

137. L-alanine transport in via sodium symport (periplasm)
   L-alanine [periplasm] + sodium(1+) [periplasm] => L-alanine [cytosol] + sodium(1+) [cytosol]
   Genes: PMKJLEBF_03762

138. L-phenylalanine transport out (periplasm)
   L-phenylalanine zwitterion [cytosol] => L-phenylalanine zwitterion [periplasm]
   Genes: PMKJLEBF_01987

139. L-tyrosine transport out (periplasm)
   L-tyrosine [cytosol] => L-tyrosine [periplasm]
   Genes: PMKJLEBF_01987

140. L-tryptophan transport out (periplasm)
   L-tryptophan zwitterion [cytosol] => L-tryptophan zwitterion [periplasm]
   Genes: PMKJLEBF_01987

141. taurine transport via ABC system (periplasm), EC 3.6.3.36
   ATP(4-) [cytosol] + H2O [cytosol] + taurine [periplasm] => ADP(3-) [cytosol] + hydron [cytosol] + phosphate [cytosol] + taurine [cytosol]
   Genes: PMKJLEBF_03360 and PMKJLEBF_03358 and PMKJLEBF_03359

142. NMN transport via NMN glycohydrolase (periplasm), EC 3.2.2.14
   H2O [cytosol] + NMN(-) [periplasm] => hydron [cytosol] + nicotinamide [cytosol] + D-ribofuranose 5-phosphate(2-) [cytosol]

143. thiamine transport via ABC system (periplasm)
   ATP(4-) [cytosol] + H2O [cytosol] + thiamine(1+) [periplasm] => ADP(3-) [cytosol] + hydron [cytosol] + phosphate [cytosol] + thiamine(1+) [cytosol]
   Genes: PMKJLEBF_03695 and PMKJLEBF_03693 and PMKJLEBF_03694

144. trehalose transport via PEP:Pyr PTS (periplasm), EC 2.7.1.69
   phosphonatoenolpyruvate [cytosol] + alpha,alpha-trehalose [periplasm] => pyruvate [cytosol] + alpha,alpha-trehalose 6-phosphate(2-) [cytosol]
   Genes: PMKJLEBF_01017 and PMKJLEBF_03980 and PMKJLEBF_01018 and PMKJLEBF_01019

145. D-xylose transport via ABC system (periplasm)
   ATP(4-) [cytosol] + H2O [cytosol] + D-xylopyranose [periplasm] => ADP(3-) [cytosol] + hydron [cytosol] + phosphate [cytosol] + D-xylopyranose [cytosol]
   Genes: PMKJLEBF_04716 and PMKJLEBF_04718 and PMKJLEBF_04717

146. Cob(1)alamin transport via ABC system (periplasm), EC 3.6.3.33
   ATP(4-) [cytosol] + cob(I)alamin(1-) [periplasm] + H2O [cytosol] => ADP(3-) [cytosol] + cob(I)alamin(1-) [cytosol] + hydron [cytosol] + phosphate [cytosol]
   Genes: PMKJLEBF_01801 and PMKJLEBF_03597 and PMKJLEBF_01799

147. N-Acetyl-D-glucosamine transport via PEP:Pyr PTS  (periplasm)
   N-acetyl-D-glucosamine [periplasm] + phosphonatoenolpyruvate [cytosol] => N-acetyl-D-glucosamine 6-phosphate(2-) [cytosol] + pyruvate [cytosol]
   Genes: (PMKJLEBF_01018 and PMKJLEBF_01017 and PMKJLEBF_01019 and PMKJLEBF_02432) or (PMKJLEBF_01019 and PMKJLEBF_01018 and PMKJLEBF_03075)

148. N-acetyl-D-mannosamine transport via PTS  (periplasm)
   N-acetyl-D-mannosamine [periplasm] + phosphonatoenolpyruvate [cytosol] => N-acetyl-D-mannopyranosamine 6-phosphate(2-) [cytosol] + pyruvate [cytosol]
   Genes: PMKJLEBF_01019 and PMKJLEBF_01700 and PMKJLEBF_01018 and PMKJLEBF_01701 and PMKJLEBF_01699

149. M-diaminopimelic acid ABC transport (periplasm)
   meso-2,6-diaminopimelic acid dizwitterion [periplasm] + ATP(4-) [cytosol] + H2O [cytosol] => meso-2,6-diaminopimelic acid dizwitterion [cytosol] + ADP(3-) [cytosol] + hydron [cytosol] + phosphate [cytosol]

150. Na+/Acetate symport (periplasm)
   acetate [periplasm] + sodium(1+) [periplasm] => acetate [cytosol] + sodium(1+) [cytosol]
   Genes: PMKJLEBF_04172

151. Dihydroxyacetone transport via facilitated diffusion (periplasm)
   dihydroxyacetone [periplasm] <=> dihydroxyacetone [cytosol]

152. D-allose transport via ABC system (periplasm)
   aldehydo-D-allose [periplasm] + ATP(4-) [cytosol] + H2O [cytosol] => ADP(3-) [cytosol] + aldehydo-D-allose [cytosol] + hydron [cytosol] + phosphate [cytosol]
   Genes: PMKJLEBF_04145 and PMKJLEBF_04144 and PMKJLEBF_04146

153. L-aspartate transport via ABC system (periplasm), EC 3.6.3.21
   L-aspartate(1-) [periplasm] + ATP(4-) [cytosol] + H2O [cytosol] => ADP(3-) [cytosol] + L-aspartate(1-) [cytosol] + hydron [cytosol] + phosphate [cytosol]
   Genes: PMKJLEBF_03097 and PMKJLEBF_03099 and PMKJLEBF_03096 and PMKJLEBF_03098

154. Hypoxanthine transport (periplasm)
   hypoxanthine [periplasm] <=> hypoxanthine [cytosol]
   Genes: PMKJLEBF_04177 or PMKJLEBF_00550

155. Nicotinic acid uptake (periplasm)
   nicotinate [periplasm] => nicotinate [cytosol]

156. Carnitine/butyrobetaine antiporter (periplasm)
   (R)-carnitine [periplasm] + 4-(trimethylammonio)butanoate [cytosol] => (R)-carnitine [cytosol] + 4-(trimethylammonio)butanoate [periplasm]
   Genes: PMKJLEBF_03726

157. D-fructose transport via PEP:Pyr PTS (periplasm)
   beta-D-fructofuranose [periplasm] + phosphonatoenolpyruvate [cytosol] => beta-D-fructofuranose 1-phosphate(2-) [cytosol] + pyruvate [cytosol]
   Genes: PMKJLEBF_01019 and PMKJLEBF_01257 and PMKJLEBF_01255 and PMKJLEBF_01018

158. D-sorbitol transport via PEP:Pyr PTS (periplasm)
   phosphonatoenolpyruvate [cytosol] + D-glucitol [periplasm] => pyruvate [cytosol] + D-glucitol 6-phosphate(2-) [cytosol]
   Genes: PMKJLEBF_01018 and PMKJLEBF_00748 and PMKJLEBF_00749 and PMKJLEBF_00750 and PMKJLEBF_01019

159. butanesulfonate transport via ABC system (periplasm)
   ATP(4-) [cytosol] + butane-1-sulfonate [periplasm] + H2O [cytosol] => ADP(3-) [cytosol] + butane-1-sulfonate [cytosol] + hydron [cytosol] + phosphate [cytosol]
   Genes: (PMKJLEBF_02665 and PMKJLEBF_02666 and PMKJLEBF_02663) or (PMKJLEBF_03359 and PMKJLEBF_03360 and PMKJLEBF_03358)

160. ethanesulfonate transport via ABC system (periplasm)
   ATP(4-) [cytosol] + ethanesulfonate [periplasm] + H2O [cytosol] => ADP(3-) [cytosol] + ethanesulfonate [cytosol] + hydron [cytosol] + phosphate [cytosol]
   Genes: PMKJLEBF_02665 and PMKJLEBF_02666 and PMKJLEBF_02663